Cardiolipin Biosynthesis CL(a-13:0/a-13:0/i-13:0/i-19:0) (SMP0043782, PW044686)

Organism: Homo sapiens
Category: Disease

Description:
Cardiolipin (CL) is an important component of the inner mitochondrial membrane where it constitutes about 20% of the total lipid composition. It is essential for the optimal function of numerous enzymes that are involved in mitochondrial energy metabolism. (Wikipedia) Cardiolipin biosynthesis occurs mainly in the mitochondria, but there also exists an alternative synthesis route for CDP-diacylglycerol that takes place in the endoplasmic reticulum. This second route may supplement this pathway. All membrane-localized enzymes are coloured dark green in the image. First, dihydroxyacetone phosphate (or glycerone phosphate) from glycolysis is used by the cytosolic enzyme glycerol-3-phosphate dehydrogenase [NAD(+)] to synthesize sn-glycerol 3-phosphate. Second, the mitochondrial outer membrane enzyme glycerol-3-phosphate acyltransferase esterifies an acyl-group to the sn-1 position of sn-glycerol 3-phosphate to form 1-acyl-sn-glycerol 3-phosphate (lysophosphatidic acid or LPA). Third, the enzyme 1-acyl-sn-glycerol-3-phosphate acyltransferase converts LPA into phosphatidic acid (PA or 1,2-diacyl-sn-glycerol 3-phosphate) by esterifying an acyl-group to the sn-2 position of the glycerol backbone. PA is then transferred to the inner mitochondrial membrane to continue cardiolipin synthesis. Fourth, magnesium-dependent phosphatidate cytidylyltransferase catalyzes the conversion of PA into CDP-diacylglycerol. Fifth, CDP-diacylglycerol--glycerol-3-phosphate 3-phosphatidyltransferase synthesizes phosphatidylglycerophosphate (PGP). Sixth, phosphatidylglycerophosphatase and protein-tyrosine phosphatase dephosphorylates PGP to form phosphatidylglycerol (PG). Last, cardiolipin synthase catalyzes the synthesis of cardiolipin by transferring a phosphatidyl group from a second CDP-diacylglycerol to PG. It requires a divalent metal cation cofactor. Newly synthesized cardiolipins undergo remodeling, a process carried out by the enzyme tafazzin. A mutated tafazzin gene disrupts this post-synthetic remodeling and causes Barth syndrome (BTHS), an X-linked human disease (PMID: 16973164). BTHS patients seem to lack acyl specificity and consequently, many potential cardiolipin species can exist (PMID: 16226238).

Proteins:
Phosphatidate cytidylyltransferase 2 (CDS2, O95674); Cardiolipin synthase (CRLS1, Q9UJA2); CDP-diacylglycerol--glycerol-3-phosphate 3-phosphatidyltransferase, mitochondrial (PGS1, Q32NB8); Glycerol-3-phosphate acyltransferase 1, mitochondrial (GPAM, Q9HCL2); Glycerol-3-phosphate dehydrogenase [NAD(+)], cytoplasmic (GPD1, P21695); Phosphatidylglycerophosphatase and protein-tyrosine phosphatase 1 (PTPMT1, Q8WUK0); 1-acyl-sn-glycerol-3-phosphate acyltransferase epsilon (AGPAT5, Q9NUQ2)

Metabolites:
Anteisotridecanoyl-CoA; CDP-DG(a-13:0/a-13:0); CDP-DG(i-13:0/i-19:0); CL(a-13:0/a-13:0/i-13:0/i-19:0); Coenzyme A; Cytidine monophosphate; Cytidine triphosphate; Dihydroxyacetone phosphate; Glycerol 3-phosphate; Hydrogen Ion; LPA(a-13:0/0:0); NAD; NADH; PA(a-13:0/a-13:0); PG(a-13:0/a-13:0); PGP(a-13:0/a-13:0); Phosphate; Pyrophosphate; Water

Steps:
1. NADH + Dihydroxyacetone phosphate + Hydrogen Ion => NAD + Glycerol 3-phosphate; catalysed by Glycerol-3-phosphate dehydrogenase [NAD(+)], cytoplasmic (GPD1)
2. Anteisotridecanoyl-CoA + Glycerol 3-phosphate => Coenzyme A + LPA(a-13:0/0:0); catalysed by Glycerol-3-phosphate acyltransferase 1, mitochondrial (GPAM)
3. Anteisotridecanoyl-CoA + LPA(a-13:0/0:0) => Coenzyme A + PA(a-13:0/a-13:0); catalysed by 1-acyl-sn-glycerol-3-phosphate acyltransferase epsilon (AGPAT5)
4. Cytidine triphosphate + PA(a-13:0/a-13:0) => CDP-DG(a-13:0/a-13:0) + Pyrophosphate; catalysed by Phosphatidate cytidylyltransferase 2 (CDS2); EC 2.7.7.41
5. CDP-DG(a-13:0/a-13:0) + Glycerol 3-phosphate => Cytidine monophosphate + PGP(a-13:0/a-13:0); catalysed by CDP-diacylglycerol--glycerol-3-phosphate 3-phosphatidyltransferase, mitochondrial (PGS1); EC 2.7.8.5
6. Water + PGP(a-13:0/a-13:0) => Phosphate + PG(a-13:0/a-13:0); catalysed by Phosphatidylglycerophosphatase and protein-tyrosine phosphatase 1 (PTPMT1)
7. CDP-DG(i-13:0/i-19:0) + PG(a-13:0/a-13:0) => Cytidine monophosphate + CL(a-13:0/a-13:0/i-13:0/i-19:0); catalysed by Cardiolipin synthase (CRLS1)

Linked pathways:
Glycolysis via Dihydroxyacetone phosphate

References:
PMID 16678169, PMID 21173190, PMID 22409430, PMID 18238778, PMID 16460752, PMID 24549054, PMID 7772607, PMID 14702039, PMID 17974005